# Mismatch repair - Labrenzia sp. VG12
KEGG pathway labr03430
Organism: Labrenzia sp. VG12 (Prokaryotes > Bacteria > Alphaproteobacteria > Labrenzia)
Projected from a reference pathway through KEGG orthologs, so not all of it need apply to this organism.
Class: Genetic Information Processing > Replication and repair

[Genes]
* CHH27_19650: DNA mismatch repair protein MutS [K03555]
* CHH27_25475: DNA mismatch repair protein MutL [K03572]
* CHH27_11330: ATP-dependent DNA helicase [K03657; EC 5.6.2.4]
* CHH27_25085: exodeoxyribonuclease VII large subunit [K03601; EC 3.1.11.6]
* CHH27_26415: exodeoxyribonuclease VII small subunit [K03602; EC 3.1.11.6]
* recJ (CHH27_04350): single-stranded-DNA-specific exonuclease RecJ [K07462; EC 3.1.-.-]
* CHH27_05385: single-stranded DNA-binding protein [K03111]
* CHH27_06835: DNA polymerase III subunit alpha [K02337; EC 2.7.7.7]
* CHH27_21410: DNA polymerase III subunit beta [K02338; EC 2.7.7.7]
* CHH27_19505: DNA polymerase III subunit delta [K02340; EC 2.7.7.7]
* CHH27_05970: DNA polymerase III subunit delta' [K02341; EC 2.7.7.7]
* CHH27_11760: DNA polymerase III subunit epsilon [K02342; EC 2.7.7.7]
* CHH27_19580: DNA polymerase III subunit epsilon [K02342; EC 2.7.7.7]
* CHH27_03170: DNA polymerase III subunit chi [K02339; EC 2.7.7.7]
* CHH27_11345: DNA ligase (NAD(+)) LigA [K01972; EC 6.5.1.2]
